A KEGG organism pathway
Organism: Actinoplanes sichuanensis (Prokaryotes > Bacteria > Actinomycetota > Actinoplanes) (part 4 of 10)
Projected from a reference pathway through KEGG orthologs, so not all of it need apply to this organism.

## Reaction sequence 57
Step 6: 5-Amino-6-(1-D-ribitylamino)uracil + L-3,4-Dihydroxybutan-2-one 4-phosphate <=> 6,7-Dimethyl-8-(D-ribityl)lumazine. 5-Amino-6-(1-D-ribitylamino)uracil + L-3,4-Dihydroxybutan-2-one 4-phosphate <=> 6,7-Dimethyl-8-(D-ribityl)lumazine + 2 H2O + Orthophosphate (R04457, EC 2.5.1.78). Catalysed by 6,7-dimethyl-8-ribityllumazine synthase: ribH (Q0Z83_108000).
Step 7: 6,7-Dimethyl-8-(D-ribityl)lumazine <=> Riboflavin. 2 6,7-Dimethyl-8-(D-ribityl)lumazine <=> Riboflavin + 5-Amino-6-(1-D-ribitylamino)uracil (R00066, EC 2.5.1.9). Catalysed by riboflavin synthase: Q0Z83_107980.
Step 8: Riboflavin <=> FMN. ATP + Riboflavin <=> ADP + FMN (R00549, EC 2.7.1.26). Catalysed by riboflavin kinase / FMN adenylyltransferase: Q0Z83_100490.
Step 9: FMN <=> FAD. ATP + FMN <=> Diphosphate + FAD (R00161, EC 2.7.7.2). Catalysed by riboflavin kinase / FMN adenylyltransferase: Q0Z83_100490.

## Reaction sequence 58 (genes listed for only part of it)
Step 1: L-Leucine <=> 4-Methyl-2-oxopentanoate. L-Leucine + 2-Oxoglutarate <=> 4-Methyl-2-oxopentanoate + L-Glutamate (R01090, EC 2.6.1.42). Catalysed by branched-chain amino acid aminotransferase: Q0Z83_067140, Q0Z83_098930.
Step 2: 4-Methyl-2-oxopentanoate + Enzyme N6-(lipoyl)lysine => [Dihydrolipoyllysine-residue (2-methylpropanoyl)transferase] S-(3-methylbutanoyl)dihydrolipoyllysine. 4-Methyl-2-oxopentanoate + Thiamin diphosphate <=> 3-Methyl-1-hydroxybutyl-ThPP + CO2 (R07601, EC 1.2.4.4). Catalysed by 2-oxoisovalerate dehydrogenase E1 component subunit alpha: Q0Z83_008060, pdhA_1 (Q0Z83_033210), pdhA_2 (Q0Z83_087310); 2-oxoisovalerate dehydrogenase E1 component subunit beta: Q0Z83_008050, Q0Z83_087320; 2-oxoisovalerate dehydrogenase E1 component: Q0Z83_074470. Then: 3-Methyl-1-hydroxybutyl-ThPP + Enzyme N6-(lipoyl)lysine <=> [Dihydrolipoyllysine-residue (2-methylpropanoyl)transferase] S-(3-methylbutanoyl)dihydrolipoyllysine + Thiamin diphosphate (R07602, EC 1.2.4.4). Catalysed by 2-oxoisovalerate dehydrogenase E1 component subunit alpha: Q0Z83_008060, pdhA_1, pdhA_2; 2-oxoisovalerate dehydrogenase E1 component subunit beta: Q0Z83_008050, Q0Z83_087320; 2-oxoisovalerate dehydrogenase E1 component: Q0Z83_074470.
Step 3: [Dihydrolipoyllysine-residue (2-methylpropanoyl)transferase] S-(3-methylbutanoyl)dihydrolipoyllysine <=> 3-Methylbutanoyl-CoA + Enzyme N6-(dihydrolipoyl)lysine. 3-Methylbutanoyl-CoA + Enzyme N6-(dihydrolipoyl)lysine <=> CoA + [Dihydrolipoyllysine-residue (2-methylpropanoyl)transferase] S-(3-methylbutanoyl)dihydrolipoyllysine (R04097, EC 2.3.1.168). Catalysed by 2-oxoisovalerate dehydrogenase E2 component (dihydrolipoyl transacylase): Q0Z83_008040, Q0Z83_087330.
Step 4: Enzyme N6-(dihydrolipoyl)lysine <=> Enzyme N6-(lipoyl)lysine. Reaction R07618 (lpdA), as in step 6 of reaction sequence 2.
Step 5: From the product of step 3: 3-Methylbutanoyl-CoA <=> 3-Methylcrotonyl-CoA. 3-Methylbutanoyl-CoA + FAD <=> 3-Methylcrotonyl-CoA + FADH2 (R04095, EC 1.3.8.7). Catalysed by acyl-CoA dehydrogenase: Q0Z83_012600, Q0Z83_020360, Q0Z83_067600, Q0Z83_095970.
Step 6: 3-Methylcrotonyl-CoA <=> 3-Methylglutaconyl-CoA. Reaction R04138. No gene is listed for this step.
Step 7: 3-Methylglutaconyl-CoA <=> (S)-3-Hydroxy-3-methylglutaryl-CoA. (S)-3-Hydroxy-3-methylglutaryl-CoA <=> 3-Methylglutaconyl-CoA + H2O (R02085, EC 4.2.1.18). Catalysed by methylglutaconyl-CoA hydratase: Q0Z83_076010.
Step 8: (S)-3-Hydroxy-3-methylglutaryl-CoA <=> Acetoacetate. (S)-3-Hydroxy-3-methylglutaryl-CoA <=> Acetyl-CoA + Acetoacetate (R01360, EC 4.1.3.4). Catalysed by hydroxymethylglutaryl-CoA lyase: Q0Z83_063230, Q0Z83_087860.

## Reaction sequence 59 (genes listed for only part of it)
Step 1: Cob(II)yrinate a,c diamide <=> Adenosyl cobyrinate a,c diamide. 2 ATP + 2 Cob(II)yrinate a,c diamide + [Reduced NADPH---hemoprotein reductase] <=> 2 Triphosphate + 2 Adenosyl cobyrinate a,c diamide + [Oxidized NADPH---hemoprotein reductase] (R12184, EC 2.5.1.17). Catalysed by cob(I)alamin adenosyltransferase: Q0Z83_098050; cob(I)alamin adenosyltransferase: cobO (Q0Z83_004970).
Step 2: Adenosyl cobyrinate a,c diamide <=> Adenosyl cobyrinate hexaamide. Adenosyl cobyrinate a,c diamide + 4 L-Glutamine + 4 ATP + 4 H2O <=> Adenosyl cobyrinate hexaamide + 4 L-Glutamate + 4 Orthophosphate + 4 ADP (R05225, EC 6.3.5.10). Catalysed by adenosylcobyric acid synthase: Q0Z83_077130.
Step 3: Adenosyl cobyrinate hexaamide <=> Adenosyl cobinamide. ATP + Adenosyl cobyrinate hexaamide + (R)-1-Aminopropan-2-ol <=> ADP + Orthophosphate + Adenosyl cobinamide (R07302, EC 6.3.1.10). Catalysed by adenosylcobinamide-phosphate synthase: Q0Z83_077140.
Step 4: Adenosyl cobinamide <=> Adenosyl cobinamide phosphate. Reaction R05221 or R06558. No gene is listed for this step.
- Alternative to steps 3-4: Adenosyl cobyrinate hexaamide <=> Adenosyl cobinamide phosphate. Adenosyl cobyrinate hexaamide + D-1-Aminopropan-2-ol O-phosphate + ATP <=> Adenosyl cobinamide phosphate + ADP + Orthophosphate (R06529, EC 6.3.1.10). Catalysed by adenosylcobinamide-phosphate synthase: Q0Z83_077140.
Step 5: Adenosyl cobinamide phosphate <=> Adenosine-GDP-cobinamide. Reaction R05222. No gene is listed for this step.
Step 6: New starting compound: Dimethylbenzimidazole <=> N1-(5-Phospho-alpha-D-ribosyl)-5,6-dimethylbenzimidazole. Nicotinate D-ribonucleotide + Dimethylbenzimidazole <=> Nicotinate + N1-(5-Phospho-alpha-D-ribosyl)-5,6-dimethylbenzimidazole + H+ (R04148, EC 2.4.2.21). Catalysed by nicotinate-nucleotide--dimethylbenzimidazole phosphoribosyltransferase: Q0Z83_077010.
Step 7: N1-(5-Phospho-alpha-D-ribosyl)-5,6-dimethylbenzimidazole <=> alpha-Ribazole. N1-(5-Phospho-alpha-D-ribosyl)-5,6-dimethylbenzimidazole + H2O <=> alpha-Ribazole + Orthophosphate (R04594, EC 3.1.3.73). Catalysed by ribonuclease H / adenosylcobalamin/alpha-ribazole phosphatase: Q0Z83_074380.
Step 8: Adenosine-GDP-cobinamide + alpha-Ribazole <=> Cobamide coenzyme. Cobamide coenzyme + GMP <=> Adenosine-GDP-cobinamide + alpha-Ribazole (R05223, EC 2.7.8.26). Catalysed by adenosylcobinamide-GDP ribazoletransferase: Q0Z83_073470.

## Reaction sequence 60 (genes listed for only part of it)
Step 1: GTP <=> Formamidopyrimidine nucleoside triphosphate. Reaction R00428 (folE_1, folE_2, folE2), as in step 1 of reaction sequence 3.
Step 2: Formamidopyrimidine nucleoside triphosphate <=> 2,5-Diaminopyrimidine nucleoside triphosphate. Reaction R05046 (folE_1, folE_2, folE2), as in step 2 of reaction sequence 3.
Step 3: 2,5-Diaminopyrimidine nucleoside triphosphate <=> 2,5-Diamino-6-(5'-triphosphoryl-3',4'-trihydroxy-2'-oxopentyl)-amino-4-oxopyrimidine. Reaction R05048 (folE_1, folE_2, folE2), as in step 3 of reaction sequence 3.
Step 4: 2,5-Diamino-6-(5'-triphosphoryl-3',4'-trihydroxy-2'-oxopentyl)-amino-4-oxopyrimidine <=> 7,8-Dihydroneopterin 3'-triphosphate. Reaction R04639 (folE_1, folE_2, folE2), as in step 4 of reaction sequence 3.
Step 5: 7,8-Dihydroneopterin 3'-triphosphate <=> 6-Carboxy-5,6,7,8-tetrahydropterin. 7,8-Dihydroneopterin 3'-triphosphate + H2O <=> 6-Carboxy-5,6,7,8-tetrahydropterin + Acetaldehyde + Triphosphate (R09959, EC 4.1.2.50). Catalysed by 6-pyruvoyltetrahydropterin/6-carboxytetrahydropterin synthase: queD_1 (Q0Z83_089950), queD_2 (Q0Z83_111520).
Step 6: 6-Carboxy-5,6,7,8-tetrahydropterin <=> 7-Carboxy-7-carbaguanine. 6-Carboxy-5,6,7,8-tetrahydropterin <=> 7-Carboxy-7-carbaguanine + Ammonia (R10002, EC 4.3.99.3). Catalysed by 7-carboxy-7-deazaguanine synthase: queE (Q0Z83_089960), Q0Z83_111530.
Step 7: 7-Carboxy-7-carbaguanine <=> 7-Cyano-7-carbaguanine. 2 ATP + Ammonia + 7-Carboxy-7-carbaguanine <=> 2 AMP + 2 Diphosphate + 7-Cyano-7-carbaguanine (R09978, EC 6.3.4.20). Catalysed by 7-cyano-7-deazaguanine synthase: queC (Q0Z83_089970).
Step 8: 7-Cyano-7-carbaguanine <=> 7-Aminomethyl-7-carbaguanine. Reaction R07605. No gene is listed for this step.

## Reaction sequence 61 (genes listed for only part of it)
Step 1: Phosphoenolpyruvate + D-Erythrose 4-phosphate <=> 2-Dehydro-3-deoxy-D-arabino-heptonate 7-phosphate. Phosphoenolpyruvate + D-Erythrose 4-phosphate + H2O <=> 2-Dehydro-3-deoxy-D-arabino-heptonate 7-phosphate + Orthophosphate (R01826, EC 2.5.1.54). Catalysed by 3-deoxy-7-phosphoheptulonate synthase: Q0Z83_072640, Q0Z83_083140.
Step 2: 2-Dehydro-3-deoxy-D-arabino-heptonate 7-phosphate <=> 3-Dehydroquinate. 2-Dehydro-3-deoxy-D-arabino-heptonate 7-phosphate <=> 3-Dehydroquinate + Orthophosphate (R03083, EC 4.2.3.4). Catalysed by 3-dehydroquinate synthase: aroB (Q0Z83_107700).
Step 3: 3-Dehydroquinate <=> 3-Dehydroshikimate. 3-Dehydroquinate <=> 3-Dehydroshikimate + H2O (R03084, EC 4.2.1.10). Catalysed by 3-dehydroquinate dehydratase II: Q0Z83_040540, aroQ (Q0Z83_107710).
Step 4: 3-Dehydroshikimate <=> Shikimate. Reaction R02413. No gene is listed for this step.
Step 5: Shikimate <=> Shikimate 3-phosphate. ATP + Shikimate <=> ADP + Shikimate 3-phosphate (R02412, EC 2.7.1.71). Catalysed by shikimate kinase: Q0Z83_107670.
Step 6: Shikimate 3-phosphate <=> 5-O-(1-Carboxyvinyl)-3-phosphoshikimate. Phosphoenolpyruvate + Shikimate 3-phosphate <=> Orthophosphate + 5-O-(1-Carboxyvinyl)-3-phosphoshikimate (R03460, EC 2.5.1.19). Catalysed by 3-phosphoshikimate 1-carboxyvinyltransferase: aroA_1 (Q0Z83_072200), aroA_2 (Q0Z83_096900).
Step 7: 5-O-(1-Carboxyvinyl)-3-phosphoshikimate <=> Chorismate. 5-O-(1-Carboxyvinyl)-3-phosphoshikimate <=> Chorismate + Orthophosphate (R01714, EC 4.2.3.5). Catalysed by chorismate synthase: aroC (Q0Z83_107660).

## Reaction sequence 62
Step 1: Chorismate <=> Anthranilate. Chorismate + Ammonia <=> Anthranilate + Pyruvate + H2O (R00985, EC 4.1.3.27). Catalysed by anthranilate synthase component I: Q0Z83_071620. Alternatively: Chorismate + L-Glutamine <=> Anthranilate + Pyruvate + L-Glutamate (R00986, EC 4.1.3.27). Catalysed by anthranilate synthase component I: Q0Z83_071620.
Step 2: Anthranilate <=> N-(5-Phospho-D-ribosyl)anthranilate. N-(5-Phospho-D-ribosyl)anthranilate + Diphosphate <=> Anthranilate + 5-Phospho-alpha-D-ribose 1-diphosphate (R01073, EC 2.4.2.18). Catalysed by anthranilate phosphoribosyltransferase: trpD (Q0Z83_073180).
Step 3: N-(5-Phospho-D-ribosyl)anthranilate <=> 1-(2-Carboxyphenylamino)-1-deoxy-D-ribulose 5-phosphate (R03509, EC 5.3.1.24). Catalysed by phosphoribosyl isomerase A: priA.
Step 4: 1-(2-Carboxyphenylamino)-1-deoxy-D-ribulose 5-phosphate <=> Indoleglycerol phosphate. 1-(2-Carboxyphenylamino)-1-deoxy-D-ribulose 5-phosphate <=> Indoleglycerol phosphate + CO2 + H2O (R03508, EC 4.1.1.48). Catalysed by indole-3-glycerol phosphate synthase: trpC (Q0Z83_071590).
Step 5: Indoleglycerol phosphate <=> L-Tryptophan. L-Serine + Indoleglycerol phosphate <=> L-Tryptophan + D-Glyceraldehyde 3-phosphate + H2O (R02722, EC 4.2.1.20). Catalysed by tryptophan synthase alpha chain: trpA_1 (Q0Z83_071570), trpA_2 (Q0Z83_084560); tryptophan synthase beta chain: trpB_1 (Q0Z83_071580), trpB_2 (Q0Z83_084570).

## Reaction sequence 63 (genes listed for only part of it)
Step 1: Sulfur-carrier protein <=> Adenylyl-[sulfur-carrier protein]. Reaction R07459. No gene is listed for this step.
Step 2: Adenylyl-[sulfur-carrier protein] <=> Thiocarboxy-[sulfur-carrier protein]. Reaction R07461. No gene is listed for this step.
Step 3: New starting compound: L-Tyrosine <=> Iminoglycine. L-Tyrosine + S-Adenosyl-L-methionine + Reduced acceptor <=> Iminoglycine + 4-Cresol + 5'-Deoxyadenosine + L-Methionine + Acceptor (R10246, EC 4.1.99.19). Catalysed by 2-iminoacetate synthase: hydG (Q0Z83_043080).
Step 4: 1-Deoxy-D-xylulose 5-phosphate + Iminoglycine + Thiocarboxy-[sulfur-carrier protein] <=> 2-[(2R,5Z)-2-Carboxy-4-methylthiazol-5(2H)-ylidene]ethyl phosphate. 1-Deoxy-D-xylulose 5-phosphate + Iminoglycine + Thiocarboxy-[sulfur-carrier protein] <=> 2-[(2R,5Z)-2-Carboxy-4-methylthiazol-5(2H)-ylidene]ethyl phosphate + Sulfur-carrier protein + 2 H2O (R10247, EC 2.8.1.10). Catalysed by thiazole synthase: Q0Z83_081590.
Step 5: 2-[(2R,5Z)-2-Carboxy-4-methylthiazol-5(2H)-ylidene]ethyl phosphate <=> 2-(2-Carboxy-4-methylthiazol-5-yl)ethyl phosphate. Reaction R09977. No gene is listed for this step.
Step 6: New starting compound: Aminoimidazole ribotide <=> 4-Amino-2-methyl-5-(phosphooxymethyl)pyrimidine. Aminoimidazole ribotide + S-Adenosyl-L-methionine <=> 4-Amino-2-methyl-5-(phosphooxymethyl)pyrimidine + 5'-Deoxyadenosine + L-Methionine + Formate + CO (R03472, EC 4.1.99.17). Catalysed by phosphomethylpyrimidine synthase: thiC (Q0Z83_081560).
Step 7: 4-Amino-2-methyl-5-(phosphooxymethyl)pyrimidine <=> 4-Amino-5-hydroxymethyl-2-methylpyrimidine diphosphate. ATP + 4-Amino-2-methyl-5-(phosphooxymethyl)pyrimidine <=> ADP + 4-Amino-5-hydroxymethyl-2-methylpyrimidine diphosphate (R04509, EC 2.7.4.7). Catalysed by hydroxymethylpyrimidine/phosphomethylpyrimidine kinase: thiD (Q0Z83_081570).
Step 8: 4-Amino-5-hydroxymethyl-2-methylpyrimidine diphosphate + 2-(2-Carboxy-4-methylthiazol-5-yl)ethyl phosphate <=> Thiamin monophosphate. 4-Amino-5-hydroxymethyl-2-methylpyrimidine diphosphate + 2-(2-Carboxy-4-methylthiazol-5-yl)ethyl phosphate <=> Thiamin monophosphate + Diphosphate + CO2 (R10712, EC 2.5.1.3). Catalysed by thiamine-phosphate pyrophosphorylase: Q0Z83_081580, thiE (Q0Z83_081620).
Step 9: Thiamin monophosphate <=> Thiamin diphosphate. ATP + Thiamin monophosphate <=> ADP + Thiamin diphosphate (R00617, EC 2.7.4.16). Catalysed by thiamine-monophosphate kinase: Q0Z83_099320.

## Reaction sequence 64
Step 1: L-Glutamine <=> Carbamoyl phosphate. Reaction R00575 (carB, carA), as in step 2 of reaction sequence 23.
Step 2: Carbamoyl phosphate <=> N-Carbamoyl-L-aspartate. Carbamoyl phosphate + L-Aspartate <=> Orthophosphate + N-Carbamoyl-L-aspartate (R01397, EC 2.1.3.2). Catalysed by aspartate carbamoyltransferase catalytic subunit: Q0Z83_107770.
Step 3: N-Carbamoyl-L-aspartate <=> (S)-Dihydroorotate. (S)-Dihydroorotate + H2O <=> N-Carbamoyl-L-aspartate (R01993, EC 3.5.2.3). Catalysed by dihydroorotase: Q0Z83_107380, Q0Z83_107780.
Step 4: (S)-Dihydroorotate <=> Orotate. (S)-Dihydroorotate + Quinone <=> Orotate + Hydroquinone (R01868, EC 1.3.5.2). Catalysed by dihydroorotate dehydrogenase: Q0Z83_107810.
Step 5: Orotate + 5-Phospho-alpha-D-ribose 1-diphosphate <=> Orotidine 5'-phosphate. Orotidine 5'-phosphate + Diphosphate <=> Orotate + 5-Phospho-alpha-D-ribose 1-diphosphate (R01870, EC 2.4.2.10). Catalysed by orotate phosphoribosyltransferase: pyrE (Q0Z83_091270).
Step 6: Orotidine 5'-phosphate <=> UMP. Orotidine 5'-phosphate <=> UMP + CO2 (R00965, EC 4.1.1.23). Catalysed by orotidine-5'-phosphate decarboxylase: pyrF (Q0Z83_107830).

## Reaction sequence 65
Step 1: 5-Amino-6-(1-D-ribitylamino)uracil <=> 5-Amino-5-(4-hydroxybenzyl)-6-(D-ribitylimino)-5,6-dihydrouracil. 5-Amino-6-(1-D-ribitylamino)uracil + L-Tyrosine + S-Adenosyl-L-methionine <=> 5-Amino-5-(4-hydroxybenzyl)-6-(D-ribitylimino)-5,6-dihydrouracil + Iminoglycine + L-Methionine + 5'-Deoxyadenosine (R12161, EC 2.5.1.147). Catalysed by FO synthase: Q0Z83_079550.
Step 2: 5-Amino-5-(4-hydroxybenzyl)-6-(D-ribitylimino)-5,6-dihydrouracil <=> 7,8-Didemethyl-8-hydroxy-5-deazariboflavin. 5-Amino-5-(4-hydroxybenzyl)-6-(D-ribitylimino)-5,6-dihydrouracil + S-Adenosyl-L-methionine <=> 7,8-Didemethyl-8-hydroxy-5-deazariboflavin + Ammonia + L-Methionine + 5'-Deoxyadenosine (R12162, EC 4.3.1.32). Catalysed by FO synthase: Q0Z83_079550.
Step 3: New starting compound: (2S)-2-Phospholactate <=> (2S)-Lactyl-2-diphospho-5'-guanosine. (2S)-2-Phospholactate + GTP <=> (2S)-Lactyl-2-diphospho-5'-guanosine + Diphosphate (R09397, EC 2.7.7.68). Catalysed by 2-phospho-L-lactate/phosphoenolpyruvate guanylyltransferase: cofC (Q0Z83_099230).
Step 4: (2S)-Lactyl-2-diphospho-5'-guanosine + 7,8-Didemethyl-8-hydroxy-5-deazariboflavin <=> Coenzyme F420-0. 7,8-Didemethyl-8-hydroxy-5-deazariboflavin + (2S)-Lactyl-2-diphospho-5'-guanosine <=> Coenzyme F420-0 + GMP (R09398, EC 2.7.8.28). Catalysed by LPPG:FO 2-phospho-L-lactate transferase: cofD (Q0Z83_079580).
Step 5: Coenzyme F420-0 <=> Coenzyme F420-1. Coenzyme F420-0 + GTP + L-Glutamate <=> Coenzyme F420-1 + GDP + Orthophosphate (R09399, EC 6.3.2.31). Catalysed by dehydro coenzyme F420 reductase / coenzyme F420-0:L-glutamate ligase / coenzyme F420-1:gamma-L-glutamate ligase: Q0Z83_079590.
Step 6: Coenzyme F420-1 <=> Coenzyme F420. Coenzyme F420-1 + GTP + L-Glutamate <=> Coenzyme F420 + GDP + Orthophosphate (R09400, EC 6.3.2.34). Catalysed by dehydro coenzyme F420 reductase / coenzyme F420-0:L-glutamate ligase / coenzyme F420-1:gamma-L-glutamate ligase: Q0Z83_079590.

## Reaction sequence 66 (genes listed for only part of it)
Step 1: p-Xylene <=> 4-Methylbenzyl alcohol. Reaction R05288. No gene is listed for this step.
Step 2: 4-Methylbenzyl alcohol <=> p-Tolualdehyde. 4-Methylbenzyl alcohol + NAD+ <=> p-Tolualdehyde + NADH + H+ (R05282, EC 1.1.1.90). Catalysed by aryl-alcohol dehydrogenase: Q0Z83_024230, Q0Z83_035590, Q0Z83_053210.
Step 3: p-Tolualdehyde <=> Toluate. p-Tolualdehyde + NADP+ + H2O <=> Toluate + NADPH + H+ (R05289, EC 1.2.1.28). Catalysed by benzaldehyde dehydrogenase (NAD): Q0Z83_035600.
Step 4: New starting compound: o-Xylene <=> 2-Methylbenzyl alcohol. Reaction R05442. No gene is listed for this step.
Step 5: 2-Methylbenzyl alcohol <=> 2-Methylbenzaldehyde. 2-Methylbenzyl alcohol + NAD+ <=> 2-Methylbenzaldehyde + NADH + H+ (R05348, EC 1.1.1.90). Catalysed by aryl-alcohol dehydrogenase: Q0Z83_024230, Q0Z83_035590, Q0Z83_053210.
Step 6: 2-Methylbenzaldehyde <=> o-Toluate. 2-Methylbenzaldehyde + NADP+ + H2O <=> o-Toluate + NADPH + H+ (R05663, EC 1.2.1.28). Catalysed by benzaldehyde dehydrogenase (NAD): Q0Z83_035600.
Step 7: New starting compound: m-Xylene <=> 3-Methylbenzyl alcohol. Reaction R05443. No gene is listed for this step.
Step 8: 3-Methylbenzyl alcohol <=> 3-Methylbenzaldehyde. 3-Methylbenzyl alcohol + NAD+ <=> 3-Methylbenzaldehyde + NADH + H+ (R05347, EC 1.1.1.90). Catalysed by aryl-alcohol dehydrogenase: Q0Z83_024230, Q0Z83_035590, Q0Z83_053210.
Step 9: 3-Methylbenzaldehyde <=> m-Methylbenzoate. 3-Methylbenzaldehyde + NADP+ + H2O <=> m-Methylbenzoate + NADPH + H+ (R05664, EC 1.2.1.28). Catalysed by benzaldehyde dehydrogenase (NAD): Q0Z83_035600.

## Reaction sequence 67 (genes listed for only part of it)
Step 1: Phenylacetic acid <=> Phenylacetyl-CoA. Reaction R02539. No gene is listed for this step.
Step 2: Phenylacetyl-CoA <=> 2-(1,2-Epoxy-1,2-dihydrophenyl)acetyl-CoA. Phenylacetyl-CoA + Oxygen + NADPH + H+ <=> 2-(1,2-Epoxy-1,2-dihydrophenyl)acetyl-CoA + H2O + NADP+ (R09838, EC 1.14.13.149). Catalysed by ring-1,2-phenylacetyl-CoA epoxidase subunit PaaA: paaA (Q0Z83_054570); ring-1,2-phenylacetyl-CoA epoxidase subunit PaaB: paaB (Q0Z83_054560); ring-1,2-phenylacetyl-CoA epoxidase subunit PaaC: paaC (Q0Z83_054550); ring-1,2-phenylacetyl-CoA epoxidase subunit PaaD: paaJ (Q0Z83_054540); ring-1,2-phenylacetyl-CoA epoxidase subunit PaaE: paaK (Q0Z83_054530).
Step 3: 2-(1,2-Epoxy-1,2-dihydrophenyl)acetyl-CoA <=> 2-Oxepin-2(3H)-ylideneacetyl-CoA (R09837, EC 5.3.3.18). Catalysed by 2-(1,2-epoxy-1,2-dihydrophenyl)acetyl-CoA isomerase: Q0Z83_052550, Q0Z83_094210.
Step 4: 2-Oxepin-2(3H)-ylideneacetyl-CoA <=> 3-Oxo-5,6-dehydrosuberyl-CoA semialdehyde. Reaction R09836. No gene is listed for this step.
Step 5: 3-Oxo-5,6-dehydrosuberyl-CoA semialdehyde <=> 3-Oxo-5,6-dehydrosuberyl-CoA. Reaction R09820. No gene is listed for this step.
Step 6: 3-Oxo-5,6-dehydrosuberyl-CoA <=> 5-Carboxy-2-pentenoyl-CoA. 3-Oxo-5,6-dehydrosuberyl-CoA + CoA <=> 5-Carboxy-2-pentenoyl-CoA + Acetyl-CoA (R09839, EC 2.3.1.223). Catalysed by 2-(1,2-epoxy-1,2-dihydrophenyl)acetyl-CoA isomerase: Q0Z83_052550, Q0Z83_094210.
Step 7: 5-Carboxy-2-pentenoyl-CoA <=> (3S)-3-Hydroxyadipyl-CoA. 5-Carboxy-2-pentenoyl-CoA + H2O <=> (3S)-3-Hydroxyadipyl-CoA (R06942, EC 4.2.1.17). Catalysed by enoyl-CoA hydratase: Q0Z83_098420; 3-hydroxyacyl-CoA dehydrogenase / enoyl-CoA hydratase / 3-hydroxybutyryl-CoA epimerase: Q0Z83_109460.
Step 8: (3S)-3-Hydroxyadipyl-CoA <=> 3-Oxoadipyl-CoA. (3S)-3-Hydroxyadipyl-CoA + NAD+ <=> 3-Oxoadipyl-CoA + NADH + H+ (R06941, EC 1.1.1.157, 1.1.1.35). Catalysed by 3-hydroxybutyryl-CoA dehydrogenase: Q0Z83_098080; 3-hydroxyacyl-CoA dehydrogenase / enoyl-CoA hydratase / 3-hydroxybutyryl-CoA epimerase: Q0Z83_109460.
Step 9: 3-Oxoadipyl-CoA <=> Succinyl-CoA. Succinyl-CoA + Acetyl-CoA <=> CoA + 3-Oxoadipyl-CoA (R00829, EC 2.3.1.16). Catalysed by acetyl-CoA acyltransferase: Q0Z83_101710.

## Reaction sequence 68 (genes listed for only part of it)
Step 1: L-Tryptophan <=> L-Formylkynurenine. L-Tryptophan + Oxygen <=> L-Formylkynurenine (R00678, EC 1.13.11.11). Catalysed by tryptophan 2,3-dioxygenase: Q0Z83_104060.
Step 2: L-Formylkynurenine <=> L-Kynurenine. Reaction R01959. No gene is listed for this step.
Step 3: L-Kynurenine <=> 3-Hydroxy-L-kynurenine. Reaction R01960. No gene is listed for this step.
Step 4: 3-Hydroxy-L-kynurenine <=> 3-Hydroxyanthranilate. 3-Hydroxy-L-kynurenine + H2O <=> 3-Hydroxyanthranilate + L-Alanine (R02668, EC 3.7.1.3). Catalysed by kynureninase: Q0Z83_104070.
Step 5: 3-Hydroxyanthranilate <=> 2-Amino-3-carboxymuconate semialdehyde. Reaction R02665. No gene is listed for this step.
Step 6: 2-Amino-3-carboxymuconate semialdehyde <=> Quinolinate. Quinolinate + H2O <=> 2-Amino-3-carboxymuconate semialdehyde (R04293). Non-enzymatic.
Step 7: Quinolinate <=> Nicotinate D-ribonucleotide. Reaction R03348 (nadC), as in step 3 of reaction sequence 20.
Step 8: Nicotinate D-ribonucleotide <=> Deamino-NAD+. Reaction R03005 (nadD), as in step 4 of reaction sequence 20.
Step 9: Deamino-NAD+ <=> NAD+. Reaction R00189 (nadE), as in step 5 of reaction sequence 20. Alternatively: Reaction R00257 (Q0Z83_074190), as in step 5 of reaction sequence 20.

## Reaction sequence 69 (genes listed for only part of it)
Step 1: Chorismate <=> 4-Hydroxybenzoate. Reaction R01302. No gene is listed for this step.
Step 2: 4-Hydroxybenzoate + all-trans-Polyprenyl diphosphate <=> 4-Hydroxy-3-polyprenylbenzoate. all-trans-Polyprenyl diphosphate + 4-Hydroxybenzoate <=> 4-Hydroxy-3-polyprenylbenzoate + Diphosphate (R05000, EC 2.5.1.39). Catalysed by 4-hydroxybenzoate polyprenyltransferase: Q0Z83_086030.
Step 3: 4-Hydroxy-3-polyprenylbenzoate <=> 2-Polyprenylphenol. 2-Polyprenylphenol + CO2 <=> 4-Hydroxy-3-polyprenylbenzoate (R04985, EC 4.1.1.98). Catalysed by 4-hydroxy-3-polyprenylbenzoate decarboxylase: Q0Z83_086040; flavin prenyltransferase: Q0Z83_085980.
Step 4: 2-Polyprenylphenol <=> 2-Polyprenyl-6-hydroxyphenol. Reaction R08768. No gene is listed for this step.
Step 5: 2-Polyprenyl-6-hydroxyphenol <=> 2-Polyprenyl-6-methoxyphenol. 2-Polyprenyl-6-hydroxyphenol + S-Adenosyl-L-methionine <=> 2-Polyprenyl-6-methoxyphenol + S-Adenosyl-L-homocysteine (R08769, EC 2.1.1.222). Catalysed by 2-polyprenyl-6-hydroxyphenyl methylase / 3-demethylubiquinone-9 3-methyltransferase: Q0Z83_092060, Q0Z83_111550.
Step 6: 2-Polyprenyl-6-methoxyphenol <=> 2-Methoxy-6-all-trans-polyprenyl-1,4-benzoquinol. Reaction R12658. No gene is listed for this step.
Step 7: 2-Methoxy-6-all-trans-polyprenyl-1,4-benzoquinol <=> 5-Methoxy-2-methyl-3-(all-trans-polyprenyl)benzene-1,4-diol. S-Adenosyl-L-methionine + 2-Methoxy-6-all-trans-polyprenyl-1,4-benzoquinol <=> S-Adenosyl-L-homocysteine + 5-Methoxy-2-methyl-3-(all-trans-polyprenyl)benzene-1,4-diol (R09737, EC 2.1.1.201). Catalysed by demethylmenaquinone methyltransferase / 2-methoxy-6-polyprenyl-1,4-benzoquinol methylase: Q0Z83_085620.
Step 8: 5-Methoxy-2-methyl-3-(all-trans-polyprenyl)benzene-1,4-diol <=> 3-Demethylubiquinol. Reaction R12067. No gene is listed for this step.
Step 9: 3-Demethylubiquinol <=> Ubiquinol. S-Adenosyl-L-methionine + 3-Demethylubiquinol <=> S-Adenosyl-L-homocysteine + Ubiquinol (R12657, EC 2.1.1.64). Catalysed by 2-polyprenyl-6-hydroxyphenyl methylase / 3-demethylubiquinone-9 3-methyltransferase: Q0Z83_092060, Q0Z83_111550.

## Reaction sequence 70 (genes listed for only part of it)
Step 1: Xanthine <=> Urate. Reaction R02103 or R02107. No gene is listed for this step.
Step 2: Urate <=> 5-Hydroxyisourate. Urate + Oxygen + H2O <=> 5-Hydroxyisourate + Hydrogen peroxide (R02106, EC 1.7.3.3). Catalysed by urate oxidase: pucL (Q0Z83_106200).
Step 3: 5-Hydroxyisourate <=> 5-Hydroxy-2-oxo-4-ureido-2,5-dihydro-1H-imidazole-5-carboxylate. 5-Hydroxyisourate + H2O <=> 5-Hydroxy-2-oxo-4-ureido-2,5-dihydro-1H-imidazole-5-carboxylate (R06601, EC 3.5.2.17). Catalysed by 5-hydroxyisourate hydrolase: hiuH (Q0Z83_106190).
Step 4: 5-Hydroxy-2-oxo-4-ureido-2,5-dihydro-1H-imidazole-5-carboxylate <=> (S)-Allantoin. 5-Hydroxy-2-oxo-4-ureido-2,5-dihydro-1H-imidazole-5-carboxylate <=> (S)-Allantoin + CO2 (R06604, EC 4.1.1.97). Catalysed by 2-oxo-4-hydroxy-4-carboxy-5-ureidoimidazoline decarboxylase: uraD (Q0Z83_106180).
Step 5: (S)-Allantoin <=> Allantoate. (S)-Allantoin + H2O <=> Allantoate (R02425, EC 3.5.2.5). Catalysed by allantoinase: Q0Z83_063110, allB (Q0Z83_106280).
Step 6: Allantoate <=> Urea. Allantoate + H2O <=> (S)-Ureidoglycolate + Urea (R02422, EC 3.5.3.4). Catalysed by allantoicase: alc (Q0Z83_106290).

## Reaction sequence 71 (genes listed for only part of it)
Step 1: D-Glucose 1-phosphate <=> ADP-glucose. Reaction R00948 (glgC), as in step 3 of reaction sequence 39.
Step 2: ADP-glucose <=> Amylose. Reaction R02421. No gene is listed for this step.
Step 3: Amylose <=> Starch. Reaction R02110 (glgB), as in step 5 of reaction sequence 39.
Step 4: Starch <=> Maltodextrin. Starch + n H2O <=> (n+1) Maltodextrin (R11261, EC 3.2.1.68). Catalysed by isoamylase: glgX_1 (Q0Z83_009770), glgX_2 (Q0Z83_045800), glgX_3 (Q0Z83_106090).
Step 5: Maltodextrin <=> 1-alpha-D-[(1->4)-alpha-D-Glucosyl](n-1)-alpha-D-glucopyranoside (R01824, EC 5.4.99.15). Catalysed by (1->4)-alpha-D-glucan 1-alpha-D-glucosylmutase: treY (Q0Z83_106100).
Step 6: 1-alpha-D-[(1->4)-alpha-D-Glucosyl](n-1)-alpha-D-glucopyranoside <=> alpha,alpha-Trehalose. 1-alpha-D-[(1->4)-alpha-D-Glucosyl](n-1)-alpha-D-glucopyranoside + H2O <=> alpha,alpha-Trehalose + Maltodextrin (R11256, EC 3.2.1.141). Catalysed by maltooligosyltrehalose trehalohydrolase: treZ (Q0Z83_106110).

## Reaction sequence 72 (genes listed for only part of it)
Step 1: UDP <=> dUDP. Reaction R02018 (Q0Z83_053190, Q0Z83_101120, Q0Z83_053180), as in step 7 of reaction sequence 15.
Step 2: dUDP <=> dUTP. Reaction R02331 (ndk), as in step 8 of reaction sequence 15.
Step 3: dUTP <=> dUMP. Reaction R02100. No gene is listed for this step.
Step 4: dUMP <=> dTMP. dUMP + 5,10-Methylenetetrahydrofolate <=> Dihydrofolate + dTMP (R02101, EC 2.1.1.45). Catalysed by thymidylate synthase: Q0Z83_101820.
Step 5: dTMP <=> dTDP. ATP + dTMP <=> ADP + dTDP (R02094, EC 2.7.4.9). Catalysed by dTMP kinase: tmk (Q0Z83_077430), Q0Z83_084820, Q0Z83_111590, Q0Z83_111600.
Step 6: dTDP <=> dTTP. ATP + dTDP <=> ADP + dTTP (R02093, EC 2.7.4.6). Catalysed by nucleoside-diphosphate kinase: ndk.

## Reaction sequence 73 (genes listed for only part of it)
Step 1: Betaine <=> N,N-Dimethylglycine. Reaction R13016. No gene is listed for this step.
Step 2: N,N-Dimethylglycine <=> Sarcosine. N,N-Dimethylglycine + Tetrahydrofolate + Oxygen <=> Sarcosine + 5,10-Methylenetetrahydrofolate + Hydrogen peroxide (R01564, EC 1.5.3.10). Catalysed by dimethylglycine oxidase: Q0Z83_061200, Q0Z83_103280.
Step 3: Sarcosine <=> Glycine. Sarcosine + H2O + Oxygen <=> Glycine + Formaldehyde + Hydrogen peroxide (R00610, EC 1.5.3.1). Catalysed by sarcosine oxidase, subunit alpha: Q0Z83_061310; sarcosine oxidase, subunit beta: Q0Z83_061290; sarcosine oxidase, subunit delta: Q0Z83_061300; sarcosine oxidase, subunit gamma: Q0Z83_061320. Alternatively: Sarcosine + Tetrahydrofolate + Oxygen <=> Glycine + 5,10-Methylenetetrahydrofolate + Hydrogen peroxide (R12967, EC 1.5.3.24). Catalysed by sarcosine oxidase, subunit alpha: Q0Z83_061310; sarcosine oxidase, subunit beta: Q0Z83_061290; sarcosine oxidase, subunit delta: Q0Z83_061300; sarcosine oxidase, subunit gamma: Q0Z83_061320.
Step 4: Glycine <=> L-Serine. 5,10-Methylenetetrahydrofolate + Glycine + H2O <=> Tetrahydrofolate + L-Serine (R00945, EC 2.1.2.1). Catalysed by glycine hydroxymethyltransferase: Q0Z83_083580, Q0Z83_097890.
Step 5: L-Serine <=> Pyruvate. L-Serine <=> Pyruvate + Ammonia (R00220, EC 4.3.1.17, 4.3.1.19). Catalysed by L-serine dehydratase: Q0Z83_011850, Q0Z83_068300; threonine dehydratase: Q0Z83_074290, ilvA (Q0Z83_080010), Q0Z83_101010.

## Reaction sequence 74 (genes listed for only part of it)
Step 1: Oxaloacetate + Propanoyl-CoA <=> 2-Methylcitrate. Reaction R00931. No gene is listed for this step.
Step 2: 2-Methylcitrate <=> 2-Methyl-trans-aconitate. Reaction R11263. No gene is listed for this step.
Step 3: 2-Methyl-trans-aconitate <=> (Z)-But-2-ene-1,2,3-tricarboxylate. Reaction R11264. No gene is listed for this step.
Step 4: (Z)-But-2-ene-1,2,3-tricarboxylate <=> (2S,3R)-3-Hydroxybutane-1,2,3-tricarboxylate. (2S,3R)-3-Hydroxybutane-1,2,3-tricarboxylate <=> (Z)-But-2-ene-1,2,3-tricarboxylate + H2O (R04425, EC 4.2.1.99). Catalysed by aconitate hydratase A / 2-methylisocitrate dehydratase: acnA.
Step 5: (2S,3R)-3-Hydroxybutane-1,2,3-tricarboxylate <=> Succinate. (2S,3R)-3-Hydroxybutane-1,2,3-tricarboxylate <=> Pyruvate + Succinate (R00409, EC 4.1.3.30). Catalysed by isocitrate/methylisocitrate lyase: aceA.
Step 6: Succinate <=> Fumarate. Reaction R02164 (Q0Z83_072480, Q0Z83_096110, Q0Z83_072490, Q0Z83_096100, Q0Z83_072470), as in step 8 of reaction sequence 2.
Step 7: Fumarate <=> (S)-Malate. Reaction R01082 (Q0Z83_092250, Q0Z83_092280), as in step 9 of reaction sequence 2.
Step 8: (S)-Malate <=> Oxaloacetate. Reaction R00342 (mdh), as in step 10 of reaction sequence 2.

## Reaction sequence 75 (genes listed for only part of it)
Step 1: Uracil <=> 5,6-Dihydrouracil. Reaction R00978 or R00977. No gene is listed for this step.
Step 2: 5,6-Dihydrouracil <=> 3-Ureidopropionate. 5,6-Dihydrouracil + H2O <=> 3-Ureidopropionate (R02269, EC 3.5.2.2). Catalysed by dihydropyrimidinase: hydA (Q0Z83_004380).

The pathway described above: Metabolic pathways - Actinoplanes sichuanensis
KEGG pathway asic01100
